Methane metabolism in Psychromonas ingrahamii (strain 37)
Subsystem of Path2Models BMID000000141909, a genome-scale metabolic model of Psychromonas ingrahamii (strain 37). It holds 26 reactions and 61 genes.
The model assigns no subsystems; reactions are grouped by the KEGG pathway of their KEGG reaction, so a group may be only a fragment of its pathway. Arrows are two-way because the pipeline did not curate directions.

- D-fructofuranose 1,6-bisphosphate(4-) <=> D-glyceraldehyde 3-phosphate + glycerone phosphate in the intracellular. D-fructose-1,6-bisphosphate D-glyceraldehyde-3-phosphate-lyase (glycerone-phosphate-forming) (EC 4.1.2.13), encoded by Ping_0372 or Ping_2682 or MetaCyc_GJBJ_392_MONOMER or MetaCyc_GJBJ_2784_MONOMER. KEGG R01068, R01070.
- H(+) + D-fructofuranose 1,6-bisphosphate(4-) + ADP <=> ATP + beta-D-fructofuranose 6-phosphate(2-) in the intracellular. ATP:D-fructose-6-phosphate 1-phosphotransferase (EC 2.7.1.11), encoded by Ping_0591 or Ping_1316 or Ping_3555 or Ping_3617 or MetaCyc_GJBJ_626_MONOMER or MetaCyc_GJBJ_1392_MONOMER. KEGG R00756, R04779.
- H2O + D-fructofuranose 1,6-bisphosphate(4-) <=> beta-D-fructofuranose 6-phosphate(2-) + phosphate in the intracellular. D-Fructose-1,6-bisphosphate 1-phosphohydrolase (EC 3.1.3.11), encoded by Ping_3555 or Ping_3617 or Ping_0591 or Ping_1316 or MetaCyc_GJBJ_3677_MONOMER or MetaCyc_GJBJ_3739_MONOMER. KEGG R00762, R04780.
- 2-oxoglutarate + O-phospho-L-serine <=> 3-phospho-hydroxypyruvate + L-glutamate in the intracellular. 3-Phosphoserine:2-oxoglutarate aminotransferase (EC 2.6.1.52), encoded by Ping_0508 or Ping_1115 or MetaCyc_GJBJ_537_MONOMER or MetaCyc_GJBJ_1179_MONOMER. KEGG R04173.
- H(+) + NADH(2-) + 3-phospho-hydroxypyruvate <=> 3-phospho-D-glycerate + NAD(+) in the intracellular. 3-Phospho-D-glycerate:NAD+ 2-oxidoreductase (EC 1.1.1.95), encoded by Ping_0600 or MetaCyc_GJBJ_635_MONOMER. KEGG R01513.
- 3-phospho-D-glycerate <=> 2-phospho-D-glycerate in the intracellular. 2-Phospho-D-glycerate 2,3-phosphomutase (EC 5.4.2.1, 5.4.2.4), encoded by Ping_2320 or Ping_3211 or MetaCyc_GJBJ_2409_MONOMER or MetaCyc_GJBJ_3320_MONOMER. KEGG R01518.
- H2O + phosphoenolpyruvate <=> 2-phospho-D-glycerate in the intracellular. 2-phospho-D-glycerate hydro-lyase (phosphoenolpyruvate-forming) (EC 4.2.1.11), encoded by Ping_0669 or MetaCyc_GJBJ_704_MONOMER. KEGG R00658.
- H(+) + NADH(2-) + oxaloacetate <=> NAD(+) + (S)-malate in the intracellular. (S)-malate:NAD+ oxidoreductase (EC 1.1.1.299, 1.1.1.37, 1.1.1.38), encoded by Ping_0297 or MetaCyc_GJBJ_316_MONOMER. KEGG R00342.
- H(+) + NADH(2-) + 3-hydroxypyruvate <=> D-glycerate + NAD(+) in the intracellular. D-Glycerate:NAD+ 2-oxidoreductase (EC 1.1.1.26, 1.1.1.29, 1.1.1.79, 1.1.1.81), encoded by Ping_2133. KEGG R01388.
- H(+) + NADH(2-) + S-formylglutathionate(1-) <=> S-(hydroxymethyl)glutathione(1-) + NAD(+) in the intracellular. S-(hydroxymethyl)glutathione dehydrogenase (EC 1.-.-.-, 1.1.1.284), encoded by Ping_3530. KEGG R06983.
- H(+) + NADH(2-) + formaldehyde <=> methanol + NAD(+) in the intracellular. methanol:NAD+ oxidoreductase (EC 1.1.1.244), encoded by Ping_2142. KEGG R00605.
- hydrogen peroxide + formaldehyde <=> methanol + dioxygen in the intracellular. Methanol:oxygen oxidereductase (EC 1.1.3.13), encoded by Ping_2142. KEGG R00608.
- 2 H(+) + 2 ferrocytochrome c + formaldehyde <=> methanol + 2 ferricytochrome c in the intracellular. methanol:ferricytochrome-c oxidoreductase (EC 1.1.2.7), encoded by Ping_2142. KEGG R01146.
- formate + NAD(+) <=> NADH(2-) + CO(2) in the intracellular. Formate:NAD+ oxidoreductase (EC 1.2.1.2), encoded by MetaCyc_GJBJ_2208_MONOMER or MetaCyc_GJBJ_2209_MONOMER. KEGG R00519.
- H(+) + oxaloacetate + phosphate <=> CO(2) + H2O + phosphoenolpyruvate in the intracellular. phosphate:oxaloacetate carboxy-lyase (adding phosphate;phosphoenolpyruvate-forming) (EC 4.1.1.31), encoded by Ping_0226 or Ping_0093. KEGG R00345.
- H(+) + CO(2) + reduced ferredoxin + acetyl-CoA(4-) <=> CoA + oxidized ferredoxin + pyruvate in the intracellular. pyruvate:ferredoxin 2-oxidoreductase (CoA-acetylating) (EC 1.2.7.-, 1.2.7.1), encoded by Ping_2779 or Ping_2780 or Ping_2925 or Ping_2926 or Ping_2927 or Ping_3307 or Ping_3471 or Ping_3601 or Ping_3602 or Ping_3603. KEGG R01196.
- H2O + pyruvate + ATP <=> 2 H(+) + AMP + phosphoenolpyruvate + phosphate in the intracellular. ATP:pyruvate,water phosphotransferase (EC 2.7.9.2), encoded by Ping_2361 or Ping_2879. KEGG R00199.
- formate + NADP(+) <=> CO(2) + NADPH in the intracellular. formate:NADP+ oxidoreductase (EC 1.2.1.2, 1.2.1.43), encoded by MetaCyc_GJBJ_2209_MONOMER. KEGG R00134.
- H2O + O-phospho-L-serine <=> L-serine + phosphate in the intracellular. O-phospho-L-serine phosphohydrolase (EC 3.1.3.2, 3.1.3.26, 3.1.3.3, 3.1.3.8), encoded by Ping_2446 or MetaCyc_GJBJ_2539_MONOMER. KEGG R00582.
- (6R)-5,10-methylenetetrahydrofolate + H2O + glycine <=> L-serine + (6S)-5,6,7,8-tetrahydrofolate in the intracellular. 5,10-Methylenetetrahydrofolate:glycine hydroxymethyltransferase (EC 2.1.2.1), encoded by Ping_1438 or Ping_2726 or MetaCyc_GJBJ_1514_MONOMER. KEGG R00945.
- H2O + glycine + 5,10-methylenetetrahydromethanopterin(3-) <=> L-serine + 5,6,7,8-tetrahydromethanopterin(3-) in the intracellular. 5,10-methylenetetrahydromethanopterin:glycine hydroxymethyltransferase (EC 2.1.2.-, 2.1.2.1), encoded by Ping_1438. KEGG R09099.
- L-serine + glyoxylate <=> glycine + 3-hydroxypyruvate in the intracellular. L-Serine:glyoxylate aminotransferase (EC 2.6.1.45), encoded by Ping_1438. KEGG R00588.
- CoA + acetyl phosphate(2-) <=> acetyl-CoA(4-) + phosphate in the intracellular. acetyl-CoA:phosphate acetyltransferase (EC 2.3.1.8), encoded by Ping_3312 or MetaCyc_GJBJ_3424_MONOMER. KEGG R00230.
- diphosphate(3-) + AMP + acetyl-CoA(4-) <=> CoA + acetate + ATP in the intracellular. Acetate:CoA ligase (AMP-forming) (EC 6.2.1.1), encoded by Ping_3120 or Ping_3600 or MetaCyc_GJBJ_3225_MONOMER or MetaCyc_GJBJ_3722_MONOMER. KEGG R00235.
- acetyl phosphate(2-) + ADP <=> acetate + ATP in the intracellular. ATP:acetate phosphotransferase (EC 2.7.2.1, 2.7.2.15), encoded by Ping_2760 or Ping_3311 or MetaCyc_GJBJ_2862_MONOMER or MetaCyc_GJBJ_3423_MONOMER. KEGG R00315.
- H2O + S-formylglutathionate(1-) <=> H(+) + formate + glutathione in the intracellular. S-Formylglutathione hydrolase (EC 3.1.2.12), encoded by Ping_3531. KEGG R00527.

Genes: Ping_0372, Ping_2682, MetaCyc_GJBJ_392_MONOMER, MetaCyc_GJBJ_2784_MONOMER, Ping_0669, MetaCyc_GJBJ_704_MONOMER, Ping_2320, Ping_3211, MetaCyc_GJBJ_2409_MONOMER, MetaCyc_GJBJ_3320_MONOMER, Ping_0591, Ping_1316, Ping_3555, Ping_3617, MetaCyc_GJBJ_626_MONOMER, MetaCyc_GJBJ_1392_MONOMER, MetaCyc_GJBJ_3677_MONOMER, MetaCyc_GJBJ_3739_MONOMER, Ping_3120, Ping_3600, MetaCyc_GJBJ_3225_MONOMER, MetaCyc_GJBJ_3722_MONOMER, Ping_0297, MetaCyc_GJBJ_316_MONOMER, Ping_0600, MetaCyc_GJBJ_635_MONOMER, Ping_0508, Ping_1115, MetaCyc_GJBJ_537_MONOMER, MetaCyc_GJBJ_1179_MONOMER, Ping_2446, MetaCyc_GJBJ_2539_MONOMER, Ping_1438, Ping_2726, MetaCyc_GJBJ_1514_MONOMER, Ping_2133, Ping_3312, MetaCyc_GJBJ_3424_MONOMER, Ping_2760, Ping_3311, MetaCyc_GJBJ_2862_MONOMER, MetaCyc_GJBJ_3423_MONOMER, Ping_0226, Ping_0093, Ping_3531, Ping_3530, Ping_2142, Ping_2779, Ping_2780, Ping_2925, Ping_2926, Ping_2927, Ping_3307, Ping_3471, Ping_3601, Ping_3602, Ping_3603, Ping_2361, Ping_2879, MetaCyc_GJBJ_2208_MONOMER, MetaCyc_GJBJ_2209_MONOMER